Nucleotide salvage pathway in Pseudomonas nitroreducens HBP1
Subsystem of AGORA 1.03 Pseudomonas nitroreducens HBP1, a genome-scale metabolic model of Pseudomonas nitroreducens HBP1. It holds 4 reactions and 4 genes.

reaction | equation | compartment | EC | gene rule | PMID
Adenine Phosphoribosyltransferase | Adenine + 5-Phospho-alpha-D-ribose 1-diphosphate -> AMP + Diphosphate | cytosol | 2.4.2.7, 2.4.2.8 | g.214879.CDS.2935 | -
Guanine Phosphoribosyltransferase | Guanine + 5-Phospho-alpha-D-ribose 1-diphosphate -> GMP + Diphosphate | cytosol | 2.4.2.22, 2.4.2.7, 2.4.2.8 | g.214879.CDS.633 | -
Hypoxanthine Phosphoribosyltransferase (Hypoxanthine) | Hypoxanthine + 5-Phospho-alpha-D-ribose 1-diphosphate -> IMP + Diphosphate | cytosol | 2.4.2.8 | g.214879.CDS.633 | -
uracil phosphoribosyltransferase | 5-Phospho-alpha-D-ribose 1-diphosphate + uracil -> Diphosphate + UMP | cytosol | 2.4.2.9 | g.214879.CDS.5089 and (g.214879.CDS.5089 or g.214879.CDS.754) | -

Genes: g.214879.CDS.2935, g.214879.CDS.633, g.214879.CDS.5089, g.214879.CDS.754